AGORA2 Streptococcus pneumoniae GA47522: Squalene and cholesterol synthesis
Organism: Streptococcus pneumoniae GA47522
5 reactions and 5 genes.

1. Hydroxymethylglutaryl CoA synthase, EC 2.3.3.10
   CoA + H+ + Hydroxymethylglutaryl-CoA <=> Acetoacetyl-CoA + Acetyl-CoA + H2O  (cytosol)
   Genes: CN63_RS11005

2. Mevalonate Kinase (ATP) Cytosol
   ATP + (R)-mevalonate => (R)-5-phosphonatomevalonate(3-) + ADP + H+  (cytosol)
   Genes: CN63_RS04875

3. Phosphomevalonate Kinase, Cytosol
   (R)-5-phosphonatomevalonate(3-) + ATP => (R)-5-Diphosphomevalonate + ADP  (cytosol)
   Genes: CN63_RS04885

4. Diphosphomevalonate Decarboxylase, Cytosol
   (R)-5-Diphosphomevalonate + ATP => ADP + CO2 + Isopentenyl diphosphate + phosphate  (cytosol)
   Genes: CN63_RS04880

5. Isopentenyl-Diphosphate D-Isomerase, EC 5.3.3.2
   Isopentenyl diphosphate <=> Dimethylallyl diphosphate  (cytosol)
   Genes: CN63_RS04890